L-arginine degradation X (arginine monooxygenase pathway) in an organism or community that the file does not name
Subsystem of Cecum.out.p_ctg.gfa.seq.fa.len.linear.fa.bin.510 (ParkinsonLab/ChickenGIT_modeling), a genome-scale metabolic model of an organism or community that the file does not name. It holds 7 reactions and 1 gene.

1. Acetamide amidohydrolase, EC 3.5.1.4
   H2O + Acetamide -> NH3 + Acetate  (cytosol)
   Genes: sequence_2_166184_167638

2. 2-phenylacetamide amidohydrolase, EC 3.5.1.4
   H2O + H+ + 2-Phenylacetamide -> NH3 + PACT  (cytosol)
   Genes: sequence_2_166184_167638

3. Indole-3-acetamide amidohydrolase, EC 3.5.1.4
   H2O + Indole-3-acetamide -> NH3 + Indoleacetate  (cytosol)
   Genes: sequence_2_166184_167638

4. 4-Guanidinobutanamide amidohydrolase, EC 3.5.1.4
   H2O + 4-Guanidinobutanamide -> NH3 + 4-Guanidinobutanoate  (cytosol)
   Genes: sequence_2_166184_167638

5. AMID5, EC 3.5.1.4
   H2O + Acrylamide -> NH3 + Acrylate  (cytosol)
   Genes: sequence_2_166184_167638

6. Acylamide aminohydrolase, EC 3.5.1.4
   H2O + Benzamide -> NH3 + Benzoate  (cytosol)
   Genes: sequence_2_166184_167638

7. Monocarboxylic acid amide amidohydrolase, EC 3.5.1.4
   H2O + Monocarboxylic acid amide -> NH3 + Carboxylic acid  (cytosol)
   Genes: sequence_2_166184_167638